L-threonine degradation III (to methylglyoxal) in an organism or community that the file does not name
Subsystem of B_producta (DriesClose/Validation-PaRMMoSaHN), a genome-scale metabolic model of an organism or community that the file does not name. It holds 5 reactions and 6 genes.

reaction | equation | compartment | EC | gene rule | PMID
L-Threonine:NAD+ oxidoreductase | NAD + L-Threonine -> H+ + NADH + L-2-Amino-acetoacetate | cytosol | 1.1.1.103 | OCPOBL_18335 or OCPOBL_19010 or OCPOBL_20305 or OCPOBL_27740 | -
Tyramine:oxygen oxidoreductase(deaminating)(flavin-containing) | H2O + O2 + Tyramine -> H2O2 + NH3 + 4-Hydroxyphenylacetaldehyde | cytosol | 1.4.3.4, 1.4.3.9 | OCPOBL_01345 or OCPOBL_01800 | -
Aminoacetone:oxygen oxidoreductase(deaminating)(flavin-containing) | H2O + O2 + Aminoacetone -> H2O2 + NH3 + 2-Oxopropanal | cytosol | 1.4.3.4, 1.4.3.9 | OCPOBL_01345 or OCPOBL_01800 | -
Phenethylamine:oxygen oxidoreductase (deaminating) | H2O + O2 + Phenethylamine -> H2O2 + NH3 + alpha-Tolualdehyde | cytosol | 1.4.3.4, 1.4.3.9 | OCPOBL_01345 or OCPOBL_01800 | -
4-(2-Aminoethyl)-1,2-benzenediol:oxygen oxidoreductase(deaminating)(flavin-containing) | H2O + O2 + Dopamine -> H2O2 + NH3 + Protocatechuatealdehyde | cytosol | 1.4.3.4, 1.4.3.9 | OCPOBL_01345 or OCPOBL_01800 | -

Genes: OCPOBL_18335, OCPOBL_19010, OCPOBL_20305, OCPOBL_27740, OCPOBL_01345, OCPOBL_01800